Cysteine Metabolism in an organism or community that the file does not name
Subsystem of MegaModel for ASV00192 from 2 GCFs (ModelSEED/ProjectNotebooks), a genome-scale metabolic model of an organism or community that the file does not name. It holds 5 reactions and 11 genes.
The model file names no subsystems; reactions are grouped by the subsystem or pathway that their identifiers have in BiGG, VMH, KEGG or MetaCyc, so a group may be only a fragment of its pathway.

1. Alanyl Aminopeptidase (Cys-Gly) (AMPTASECG), EC 3.4.11.1, 3.4.11.2, 3.4.11.23, 3.4.13.-, 3.4.13.18
   L-cysteinylglycine + Water => L-cysteine + Glycine  (cytosol)
   Genes: g.2253.peg.981 or g.2253.peg.823 or g.2253.peg.64 or g.2253.peg.960 or g.2253.peg.1191 or g.2253.peg.1971

2. Cysteine Desulfhydrase (CYSDS), EC 4.4.1.1
   L-cysteine + Water => Hydrogen sulfide + Ammonium + Pyruvate  (cytosol)
   Genes: g.2253.peg.1536

3. cysteine synthase (CYSS), EC 2.5.1.47
   O-Acetyl-L-serine + Hydrogen sulfide => Acetate + L-cysteine + proton  (cytosol)
   Genes: 553206.4.1008_5.peg or 553206.4.2196_5.peg

4. 3, 5-Bisphosphate Nucleotidase (BPNT), EC 3.1.3.7, 3.1.3.97
   Water + adenosine 3,5-bismonophosphate(4-) => AMP + hydrogenphosphate  (cytosol)

5. Sulfate adenyltransferase (SADT2), EC 2.7.7.4
   ATP + GTP + Water + sulfate => 5-adenylyl sulfate(2-) + GDP + hydrogenphosphate + Diphosphate  (cytosol)
   Genes: 553206.4.peg.1857 or 553206.4.peg.1858